Methylococcus_capsulatus_Bath-GEM_v1.0 (mishakula-group/Dechloromonas_agitata_GSM): Intracellular demand
Organism: Methylococcus capsulatus str. Bath
3 reactions.
The model file names no subsystems; reactions are grouped by the subsystem or pathway that their identifiers have in BiGG, VMH, KEGG or MetaCyc, so a group may be only a fragment of its pathway.

Boundary reactions, cytosol, leaves the system: 4-Hydroxy-benzyl alcohol; 1,2-Dioxopropanoic acid.

Boundary reactions, cytosol, closed by default: formate.